Core_model_1_0_0_alpha (Subasree514/Flux_Simulations): L-serine Biosynthesis
Organism: an organism or community that the file does not name
4 reactions.

- NADH + H+ + OH-PYR → NAD + Glycerate in the peroxisome. HYDROXYPYRUVATE_REDUCTASE_RXN_NAD_x, no gene assigned.
- NAD + 3-Phosphoglycerate ⇌ H+ + NADH + 3-P-HYDROXYPYRUVATE in the plastid. PGLYCDEHYDROG-RXN:Phosphoglycerate dehydrogenase (EC 1.1.1.95), no gene assigned.
- L-Glutamate + 3-P-HYDROXYPYRUVATE ⇌ 3-P-SERINE + 2-KETOGLUTARATE in the plastid. PSERTRANSAM-RXN:Phosphoserine aminotransferase (EC 2.6.1.52), no gene assigned.
- 3-P-SERINE + H2O → L-Serine + Pi in the plastid. RXN0-5114:NIL (EC 3.1.3.3), no gene assigned.